One subsystem of AGORA2 Bacillus megaterium QM B1551, a genome-scale metabolic model of Bacillus megaterium QM B1551, version 2.01: 17 reactions and 21 genes.

- (R)-3-hydroxybutanoyl-CoA(4-) + NADP+ <-> Acetoacetyl-CoA + H+ + NADPH in the cytosol. (R)-3-Hydroxybutanoyl-CoA:NADP+ oxidoreductase, encoded by BMQ_RS06035.
- Formate + NAD+ -> CO2 + NADH in the cytosol. Formate Dehydrogenase (EC 1.2.1.2), encoded by BMQ_RS24360 or BMQ_RS24350.
- Oxidized ferredoxin + 2 L-glutamate <-> 2-Oxoglutarate + Reduced ferredoxin + L-glutamine in the cytosol. glu-L[c]:ferredoxin oxidoreductase (transaminating) (EC 1.4.7.1), encoded by BMQ_RS05620.
- CoA + H+ + L-malate <-> Acetyl-CoA + glyoxylate + H2O in the cytosol. Glyoxylate synthase, reversible (EC 2.3.3.9), encoded by BMQ_RS13920.
- glyoxylate + H2O + NAD+ -> 2 H+ + NADH + oxalate(2-) in the cytosol. Glyoxylate Oxidase, encoded by BMQ_RS11015 or BMQ_RS17600 or BMQ_RS09955 or BMQ_RS16325 or BMQ_RS10450 or BMQ_RS07610.
- glyoxylate + H+ + NADH -> glycolate + NAD+ in the cytosol. Glycolate dehydrogenase (NAD) (EC 1.1.1.26), encoded by BMQ_RS24065 and BMQ_RS24065.
- glycolate + O2 -> glyoxylate + Hydrogen peroxide in the cytosol. Glycolate oxidase (EC 1.1.3.15), encoded by BMQ_RS13925 and unknown gene.
- glyoxylate + H+ + NADPH -> glycolate + NADP+ in the cytosol. Glycolate Dehydrogenase (NADP) (EC 1.1.1.79), encoded by BMQ_RS24065 and BMQ_RS24065.
- glycolate + Ubiquinone-8 -> glyoxylate + Ubiquinol-8 in the cytosol. Glycolate oxidase (EC 1.1.3.15), encoded by BMQ_RS13935 and BMQ_RS13925 and (BMQ_RS12915 or BMQ_RS13930).
- glycolate + Menaquinone 8 -> glyoxylate + Menaquinol 8 in the cytosol. Glycolate oxidase (EC 1.1.3.15), encoded by (BMQ_RS12915 or BMQ_RS13930) and BMQ_RS13935 and BMQ_RS13925.
- 2-Demethylmenaquinone 8 + glycolate -> 2-Demethylmenaquinol 8 + glyoxylate in the cytosol. Glycolate oxidase (EC 1.1.3.15), encoded by BMQ_RS13925 and BMQ_RS13935 and (BMQ_RS13930 or BMQ_RS12915).
- 2-phosphonatoglycolate(3-) + H2O -> glycolate + phosphate in the cytosol. Phosphoglycolate Phosphatase (EC 3.1.3.18), encoded by BMQ_RS13885.
- H+ + L-tartrate <-> CO2 + D-glycerate in the cytosol. (R,R)-tartrate carboxy-lyase (D-glycerate-forming) (EC 4.1.1.73), encoded by BMQ_RS09580 and BMQ_RS09580.
- 2-Hydroxy-3-oxopropanoate + H+ + NADPH <-> D-glycerate + NADP+ in the cytosol. tartronate semialdehyde reductase, NADP (EC 1.1.1.60), encoded by BMQ_RS03400 or BMQ_RS13200 or BMQ_RS05630.
- NAD+ + L-tartrate <-> H+ + NADH + Oxaloglycolate in the cytosol. tartrate dehydrogenase (EC 1.1.1.93), encoded by BMQ_RS09580 and BMQ_RS09580.
- NAD+ + meso-Tartrate <-> H+ + NADH + Oxaloglycolate in the cytosol. meso-Tartaric acid:NAD+ oxidoreductase (EC 1.1.1.93), encoded by BMQ_RS09580 and BMQ_RS09580.
- 2-Hydroxy-3-oxopropanoate + H+ + NADH -> D-glycerate + NAD+ in the cytosol. tartronate semialdehyde reductase irreversible, encoded by BMQ_RS05630 or BMQ_RS13200 or BMQ_RS03400.

Genes: BMQ_RS06035, BMQ_RS24360, BMQ_RS24350, BMQ_RS05620, BMQ_RS11015, BMQ_RS17600, BMQ_RS09955, BMQ_RS16325, BMQ_RS10450, BMQ_RS07610, BMQ_RS13920, BMQ_RS24065, BMQ_RS13925, BMQ_RS13935, BMQ_RS12915, BMQ_RS13930, BMQ_RS13885, BMQ_RS09580, BMQ_RS05630, BMQ_RS13200, BMQ_RS03400

Subsystem: Glyoxylate and dicarboxylate metabolism